One subsystem of SRR9274794.asm1 (Gibbons-Lab/2021_microbiome_course_data), a genome-scale metabolic model of an organism or community that the file does not name: 3 reactions and 5 genes.
The model file names no subsystems; reactions are grouped by the subsystem or pathway that their identifiers have in BiGG, VMH, KEGG or MetaCyc, so a group may be only a fragment of its pathway.

- H2O + Indole 3 acetaldehyde + Nicotinamide adenine dinucleotide -> 2 H+ + Indole 3 acetate + Nicotinamide adenine dinucleotide - reduced in the cytosol. Aldehyde dehydrogenase (indole-3-acetaldehyde, NAD) (EC 1.2.1.3), encoded by k141_76_77.
- 2 Oxoadipate + Coenzyme A + Nicotinamide adenine dinucleotide -> CO2 + Glutaryl-CoA mitochondria + Nicotinamide adenine dinucleotide - reduced in the cytosol. ODH2E, no gene assigned.
- 2-Oxoglutarate + L-Tryptophan <-> L-Glutamate + Indolepyruvate in the cytosol. Tryptophan transaminase (EC 2.6.1.27), encoded by k141_14_120 or k141_64_34 or k141_71_28 or k141_76_96.

Genes: k141_76_77, k141_14_120, k141_64_34, k141_71_28, k141_76_96

Subsystem: Tryptophan metabolism